Lactobacillus casei BL23 (Tjmoutinho/Lactobacillus): Geraniol degradation
Organism: Lacticaseibacillus casei BL23
3 reactions and 1 gene.
The model file names no subsystems; reactions are grouped by the subsystem or pathway that their identifiers have in BiGG, VMH, KEGG or MetaCyc, so a group may be only a fragment of its pathway.

reaction | equation | compartment | EC | gene rule | PMID
rxn07875 | H2O + NAD + Geranial <-> NADH + 2 H+ + Geranic acid | cytosol | 1.2.1.-, 1.2.1.86 | 543734_._4_._peg_._91 | -
rxn07876 | H2O + NAD + (R)-(+)-Citronellal <-> NADH + 2 H+ + Citronellate | cytosol | 1.2.1.- | 543734_._4_._peg_._91 | -
rxn07885 | H2O + NAD + (S)-(-)-Citronellal <-> NADH + 2 H+ + Citronellate | cytosol | 1.2.1.- | 543734_._4_._peg_._91 | -